A KEGG organism pathway
Organism: Bacillus cereus AH187 (Prokaryotes > Bacteria > Bacilli > Bacillus)
The steps and any description are KEGG's general ones. This genome's genes are matched to them by orthology.
Only part of this genome's gene assignments is listed here.

Reactions:
- 1-Hydroxymethylnaphthalene => 1-Naphthaldehyde. 1-Hydroxymethylnaphthalene + NAD+ <=> 1-Naphthaldehyde + NADH + H+ (R06917, EC 1.1.1.1). Catalysed by S-(hydroxymethyl)glutathione dehydrogenase / alcohol dehydrogenase: BCAH187_A3155, BCAH187_C0241; acetaldehyde dehydrogenase / alcohol dehydrogenase: BCAH187_A4504; alcohol dehydrogenase, propanol-preferring: BCAH187_A2378.
- (2-Naphthyl)methanol => 2-Naphthaldehyde. (2-Naphthyl)methanol + NAD+ <=> 2-Naphthaldehyde + NADH + H+ (R06927, EC 1.1.1.1). Catalysed by S-(hydroxymethyl)glutathione dehydrogenase / alcohol dehydrogenase: BCAH187_A3155, BCAH187_C0241; acetaldehyde dehydrogenase / alcohol dehydrogenase: BCAH187_A4504; alcohol dehydrogenase, propanol-preferring: BCAH187_A2378.

Name of this pathway: Naphthalene degradation - Bacillus cereus AH187
KEGG pathway bcr00626
Class: Metabolism > Xenobiotics biodegradation and metabolism
